YH_bin_27_pep (JianfengLiu1/Biohydrogen_GEMs_iMeta): Pyrimidine metabolism
Organism: an organism or community that the file does not name
4 reactions and 3 genes.
The model file names no subsystems; reactions are grouped by the subsystem or pathway that their identifiers have in BiGG, VMH, KEGG or MetaCyc, so a group may be only a fragment of its pathway.

reaction | equation | compartment | EC | gene rule | PMID
DCMP deaminase | DCMP + H2O + H+ => DUMP + Ammonium | cytosol | 3.5.4.12 | YH_bin_27_GM001408 | -
Thymidylate synthase (FAD dependent) | DUMP + H+ + 5,10-Methylenetetrahydrofolate + NADPH => DTMP + NADP+ + 5,6,7,8-Tetrahydrofolate | cytosol | 2.1.1.148 | - | -
Pyruvate kinase(5) | H+ + IDP + Phosphoenolpyruvate => ITP + Pyruvate | cytosol | 2.7.1.40 | YH_bin_27_GM001331 | -
Pyrimidine-nucleoside phosphorylase (cytosine) | Cytosine + Alpha-D-Ribose 1-phosphate <=> Cytidine + Phosphate | cytosol | 2.4.2.2 | YH_bin_27_GM000517 | -

Genes: YH_bin_27_GM001408, YH_bin_27_GM001331, YH_bin_27_GM000517